Alanine, aspartate and glutamate metabolism in Lachnospiraceae bacterium 2_1_46FAA
Subsystem of 742723.0 (lanl/friendlyNets), a genome-scale metabolic model of Lachnospiraceae bacterium 2_1_46FAA. It holds 9 reactions and 12 genes.
The model file names no subsystems; reactions are grouped by the subsystem or pathway that their identifiers have in BiGG, VMH, KEGG or MetaCyc, so a group may be only a fragment of its pathway.

reaction | equation | compartment | EC | gene rule | PMID
rxn00262_c0: L-Aspartic acid:oxygen oxidoreductase (deaminating) | O2 + H2O + L-Aspartate → NH3 + H2O2 + Oxaloacetate | cytosol | 1.4.3.16, 1.4.3.2 | EGG83266.1 | -
rxn00260_c0: L-Aspartate:2-oxoglutarate aminotransferase | 2-Oxoglutarate + L-Aspartate ⇌ L-Glutamate + Oxaloacetate | cytosol | 2.6.1.1 | EGG79751.1 or EGG81777.1 or EGG79556.1 or EGG80623.1 or EGG79751.1 | -
rxn00187_c0: L-Glutamate:ammonia ligase (ADP-forming) | ATP + NH3 + L-Glutamate → ADP + Phosphate + L-Glutamine + H+ | cytosol | 6.3.1.2 | EGG82274.1 | -
rxn00189_c0: L-Glutamine amidohydrolase | H2O + L-Glutamine → NH3 + L-Glutamate | cytosol | 3.5.1.2, 3.5.1.38, 6.3.5.4 | EGG80282.1 or EGG79727.1 | -
rxn00184_c0: L-Glutamate:NADP+ oxidoreductase (deaminating) | H2O + NADP + L-Glutamate ⇌ NADPH + NH3 + 2-Oxoglutarate + H+ | cytosol | 1.4.1.3, 1.4.1.4 | EGG79544.1 or EGG82692.1 | -
rxn00085_c0: L-Glutamate:NADP+ oxidoreductase (transaminating) | NADP + 2 L-Glutamate ⇌ NADPH + 2-Oxoglutarate + L-Glutamine + H+ | cytosol | 1.4.1.13 | EGG82692.1 | -
rxn00503_c0: (S)-1-pyrroline-5-carboxylate:NAD+ oxidoreductase | NADH + L-Glutamate + H+ → 2 H2O + NAD + 1-Pyrroline-5-carboxylate | cytosol | 1.5.1.12 | - | -
rxn00340_c0: L-Aspartate:ammonia ligase (AMP-forming) | ATP + NH3 + L-Aspartate → L-Asparagine + PPi + AMP + 2 H+ | cytosol | 6.3.1.1, 6.3.5.4 | EGG79561.1 | -
rxn00342_c0: L-Asparagine amidohydrolase | H2O + L-Asparagine → NH3 + L-Aspartate | cytosol | 3.5.1.1, 3.5.1.38 | EGG80981.1 | -

Genes: EGG83266.1, EGG79561.1, EGG82274.1, EGG80282.1, EGG79727.1, EGG79544.1, EGG82692.1, EGG79751.1, EGG81777.1, EGG79556.1, EGG80623.1, EGG80981.1